Pathway: Biosynthesis of nucleotide sugars - Marinomonas rhizomae
KEGG pathway mrhi01250
Organism: Marinomonas rhizomae (Prokaryotes > Bacteria > other Gammaproteobacteria > Marinomonas)
Derived from the reference map by orthology, which does not show that the pathway is active here.
Only part of this genome's gene assignments is listed here.
Class: Pathway map

## UDP-MurNAc biosynthesis, Fru-6P => UDP-MurNAc (module M00995, complete in this genome)
1) D-Fructose 6-phosphate => D-Glucosamine 6-phosphate. L-Glutamine + D-Fructose 6-phosphate <=> L-Glutamate + D-Glucosamine 6-phosphate (R00768, EC 2.6.1.16). Catalysed by glutamine---fructose-6-phosphate transaminase (isomerizing): glmS (KDW99_03160).
2) D-Glucosamine 6-phosphate => alpha-D-Glucosamine 1-phosphate. alpha-D-Glucosamine 1-phosphate <=> D-Glucosamine 6-phosphate (R02060, EC 5.4.2.10). Catalysed by phosphoglucosamine mutase: glmM (KDW99_16520).
3) alpha-D-Glucosamine 1-phosphate => N-Acetyl-alpha-D-glucosamine 1-phosphate. Acetyl-CoA + alpha-D-Glucosamine 1-phosphate <=> CoA + N-Acetyl-alpha-D-glucosamine 1-phosphate (R05332, EC 2.3.1.157). Catalysed by bifunctional UDP-N-acetylglucosamine pyrophosphorylase / glucosamine-1-phosphate N-acetyltransferase: glmU (KDW99_03155).
4) N-Acetyl-alpha-D-glucosamine 1-phosphate => UDP-N-acetyl-alpha-D-glucosamine. UTP + N-Acetyl-alpha-D-glucosamine 1-phosphate <=> Diphosphate + UDP-N-acetyl-alpha-D-glucosamine (R00416, EC 2.7.7.23). Catalysed by bifunctional UDP-N-acetylglucosamine pyrophosphorylase / glucosamine-1-phosphate N-acetyltransferase: glmU.
5) UDP-N-acetyl-alpha-D-glucosamine => UDP-N-acetyl-3-(1-carboxyvinyl)-D-glucosamine. Phosphoenolpyruvate + UDP-N-acetyl-alpha-D-glucosamine <=> UDP-N-acetyl-3-(1-carboxyvinyl)-D-glucosamine + Orthophosphate (R00660, EC 2.5.1.7). Catalysed by UDP-N-acetylglucosamine 1-carboxyvinyltransferase: murA (KDW99_09230).
6) UDP-N-acetyl-3-(1-carboxyvinyl)-D-glucosamine => UDP-N-acetylmuramate. UDP-N-acetylmuramate + NAD+ <=> UDP-N-acetyl-3-(1-carboxyvinyl)-D-glucosamine + NADH + H+ (R03191, EC 1.3.1.98). Catalysed by UDP-N-acetylmuramate dehydrogenase: murB (KDW99_09790). Alternatively: UDP-N-acetylmuramate + NADP+ <=> UDP-N-acetyl-3-(1-carboxyvinyl)-D-glucosamine + NADPH + H+ (R03192, EC 1.3.1.98). Catalysed by UDP-N-acetylmuramate dehydrogenase: murB.

## UDP-Glc biosynthesis, Glc => UDP-Glc (module M00549, complete in this genome)
1) alpha-D-Glucose => alpha-D-Glucose 6-phosphate. ATP + alpha-D-Glucose <=> ADP + alpha-D-Glucose 6-phosphate (R01786, EC 2.7.1.2). Catalysed by glucokinase: glk (KDW99_16440).
2) alpha-D-Glucose 6-phosphate => D-Glucose 1-phosphate. D-Glucose 1-phosphate <=> alpha-D-Glucose 6-phosphate (R00959, EC 5.4.2.2). Catalysed by phosphoglucomutase: pgm (KDW99_09810).
3) D-Glucose 1-phosphate => UDP-glucose. UTP + D-Glucose 1-phosphate <=> Diphosphate + UDP-glucose (R00289, EC 2.7.7.9). Catalysed by UTP--glucose-1-phosphate uridylyltransferase: galU (KDW99_15950).

## CMP-KDO biosynthesis, ribulose-5P => CMP-KDO (module M00063, complete in this genome)
1) D-Ribulose 5-phosphate => D-Arabinose 5-phosphate. Reaction R01530.
2) D-Arabinose 5-phosphate => 3-Deoxy-D-manno-octulosonate 8-phosphate. 3-Deoxy-D-manno-octulosonate 8-phosphate + Orthophosphate <=> Phosphoenolpyruvate + D-Arabinose 5-phosphate + H2O (R03254, EC 2.5.1.55). Catalysed by 2-dehydro-3-deoxyphosphooctonate aldolase (KDO 8-P synthase): kdsA (KDW99_04905).
3) 3-Deoxy-D-manno-octulosonate 8-phosphate => 3-Deoxy-D-manno-octulosonate. Reaction R03350.
4) 3-Deoxy-D-manno-octulosonate => CMP-3-deoxy-D-manno-octulosonate. CTP + 3-Deoxy-D-manno-octulosonate <=> Diphosphate + CMP-3-deoxy-D-manno-octulosonate (R03351, EC 2.7.7.38). Catalysed by 3-deoxy-manno-octulosonate cytidylyltransferase (CMP-KDO synthetase): kdsB (KDW99_04915).

## UDP-ManNAcA biosynthesis, UDP-GlcNAc => UDP-ManNAcA (module M01014, complete in this genome)
1) UDP-N-acetyl-alpha-D-glucosamine <=> UDP-N-acetyl-D-mannosamine (R00420, EC 5.1.3.14). Catalysed by UDP-N-acetylglucosamine 2-epimerase (non-hydrolysing): wecB (KDW99_03175).
2) UDP-N-acetyl-D-mannosamine => UDP-N-acetyl-D-mannosaminouronate. UDP-N-acetyl-D-mannosamine + 2 NAD+ + H2O <=> UDP-N-acetyl-D-mannosaminouronate + 2 NADH + 2 H+ (R03317, EC 1.1.1.336). Catalysed by UDP-N-acetyl-D-mannosaminuronic acid dehydrogenase: wecC (KDW99_03180).

## ADP-LDmanHep biosynthesis, sedoheptulose-7P => ADP-LDmanHep (module M00064, partly present)
1) Sedoheptulose 7-phosphate <=> D-glycero-beta-D-manno-Heptose 7-phosphate (R05645, EC 5.3.1.28). Catalysed by D-sedoheptulose 7-phosphate isomerase: KDW99_11015.
2) D-glycero-beta-D-manno-Heptose 7-phosphate => D-glycero-beta-D-manno-Heptose 1,7-bisphosphate. ATP + D-glycero-beta-D-manno-Heptose 7-phosphate <=> ADP + D-glycero-beta-D-manno-Heptose 1,7-bisphosphate (R05646, EC 2.7.1.167). Catalysed by D-beta-D-heptose 7-phosphate kinase / D-beta-D-heptose 1-phosphate adenosyltransferase: hldE (KDW99_15740).
3) D-glycero-beta-D-manno-Heptose 1,7-bisphosphate => D-glycero-beta-D-manno-Heptose 1-phosphate. D-glycero-beta-D-manno-Heptose 1,7-bisphosphate + H2O <=> D-glycero-beta-D-manno-Heptose 1-phosphate + Orthophosphate (R05647, EC 3.1.3.82). Catalysed by D-glycero-D-manno-heptose 1,7-bisphosphate phosphatase: gmhB (KDW99_00085).
4) D-glycero-beta-D-manno-Heptose 1-phosphate => ADP-D-glycero-beta-D-manno-heptose. ATP + D-glycero-beta-D-manno-Heptose 1-phosphate <=> Diphosphate + ADP-D-glycero-beta-D-manno-heptose (R05644, EC 2.7.7.70). Catalysed by D-beta-D-heptose 7-phosphate kinase / D-beta-D-heptose 1-phosphate adenosyltransferase: hldE.
5) ADP-D-glycero-beta-D-manno-heptose => ADP-L-glycero-beta-D-manno-heptose. Reaction R05176.

## GDP-DDmanHep biosynthesis, sedoheptulose-7P => GDP-DDmanHep (module M01028, partly present)
1) Sedoheptulose 7-phosphate <=> D-glycero-alpha-D-manno-Heptose 7-phosphate (R09769, EC 5.3.1.28). Catalysed by D-sedoheptulose 7-phosphate isomerase: KDW99_11015.
2) D-glycero-alpha-D-manno-Heptose 7-phosphate => D-glycero-alpha-D-manno-Heptose 1,7-bisphosphate. Reaction R09770.
3) D-glycero-alpha-D-manno-Heptose 1,7-bisphosphate => D-glycero-alpha-D-manno-Heptose 1-phosphate. D-glycero-alpha-D-manno-Heptose 1,7-bisphosphate + H2O <=> D-glycero-alpha-D-manno-Heptose 1-phosphate + Orthophosphate (R09771, EC 3.1.3.83). Catalysed by D-glycero-D-manno-heptose 1,7-bisphosphate phosphatase: gmhB.
4) D-glycero-alpha-D-manno-Heptose 1-phosphate => GDP-D-glycero-alpha-D-manno-heptose. Reaction R09772.

## UDP-GalNAcA biosynthesis, UDP-GlcNAc => UDP-GalNAcA (module M01036, partly present)
1) UDP-N-acetyl-alpha-D-glucosamine => UDP-N-acetyl-2-amino-2-deoxy-D-glucuronate. UDP-N-acetyl-alpha-D-glucosamine + 2 NAD+ + H2O <=> UDP-N-acetyl-2-amino-2-deoxy-D-glucuronate + 2 NADH + 2 H+ (R00421, EC 1.1.1.136). Catalysed by UDP-N-acetyl-D-glucosamine/UDP-N-acetyl-D-galactosamine dehydrogenase: tviB (KDW99_03185).
2) UDP-N-acetyl-2-amino-2-deoxy-D-glucuronate <=> UDP-N-acetyl-D-galactosaminuronic acid. Reaction R08706.
3) From the substrate of step 1: UDP-N-acetyl-alpha-D-glucosamine <=> UDP-N-acetyl-D-galactosamine. Reaction R00418.
4) UDP-N-acetyl-D-galactosamine => UDP-N-acetyl-D-galactosaminuronic acid. UDP-N-acetyl-D-galactosamine + 2 NAD+ + H2O <=> UDP-N-acetyl-D-galactosaminuronic acid + 2 NADH + 2 H+ (R06894, EC 1.1.1.-). Catalysed by UDP-N-acetyl-D-glucosamine/UDP-N-acetyl-D-galactosamine dehydrogenase: tviB.

## Further reactions
- UDP-N-acetyl-alpha-D-glucosamine => UDP-2-acetamido-2,6-dideoxy-beta-L-arabino-hexos-4-ulose. UDP-N-acetyl-alpha-D-glucosamine <=> UDP-2-acetamido-2,6-dideoxy-beta-L-arabino-hexos-4-ulose + H2O (R09697, EC 4.2.1.115). Catalysed by UDP-N-acetylglucosamine 4,6-dehydratase: pseB (KDW99_16100).
- Pseudaminic acid => CMP-pseudaminic acid. Pseudaminic acid + CTP <=> CMP-pseudaminic acid + Diphosphate (R09843, EC 2.7.7.81). Catalysed by pseudaminic acid cytidylyltransferase: pseF (KDW99_16110).
- D-Mannose 1-phosphate => GDP-mannose. GTP + D-Mannose 1-phosphate <=> Diphosphate + GDP-mannose (R00885, EC 2.7.7.13). Catalysed by mannose-1-phosphate guanylyltransferase: KDW99_03265.
- D-Glucose 1-phosphate => ADP-glucose. ATP + D-Glucose 1-phosphate <=> Diphosphate + ADP-glucose (R00948, EC 2.7.7.27). Catalysed by glucose-1-phosphate adenylyltransferase: glgC (KDW99_05300).
- alpha-D-Glucose 6-phosphate <=> D-Fructose 6-phosphate (R13199, EC 5.3.1.9). Catalysed by glucose-6-phosphate isomerase: pgi (KDW99_18235).

## Modules complete in this genome
- CMP-KDO biosynthesis, ribulose-5P => CMP-KDO (M00063)
- UDP-Glc biosynthesis, Glc => UDP-Glc (M00549)
- UDP-GlcNAc biosynthesis, prokaryotes, Fru-6P => UDP-GlcNAc (M00909)
- UDP-MurNAc biosynthesis, Fru-6P => UDP-MurNAc (M00995)
- UDP-ManNAcA biosynthesis, UDP-GlcNAc => UDP-ManNAcA (M01014)
